One subsystem of Path2Models BMID000000141437, a genome-scale metabolic model of Arcobacter butzleri ED-1: 9 reactions and 7 genes.
The model assigns no subsystems; reactions are grouped by the KEGG pathway of their KEGG reaction, so a group may be only a fragment of its pathway. Arrows are two-way because the pipeline did not curate directions.

- acetate + L-cysteine zwitterion <-> O-acetyl-L-serine zwitterion + hydrogen sulfide in the intracellular. O3-acetyl-L-serine:hydrogen-sulfide 2-amino-2-carboxyethyltransferase (EC 2.5.1.47, 2.5.1.49, 2.5.1.65, 4.2.99.8), encoded by ABED_1966 or ABED_2111.
- CoA + O-acetyl-L-serine zwitterion <-> acetyl-CoA(4-) + L-serine in the intracellular. acetyl-CoA:L-serine O-acetyltransferase (EC 2.3.1.30), encoded by ABED_0909.
- 3 H2O + 3 NADP(+) + hydrogen sulfide <-> 3 H(+) + 3 NADPH + HSO(3)(-) in the intracellular. hydrogen-sulfide:NADP+ oxidoreductase (EC 1.8.1.2, 1.8.2.2), encoded by ABED_0679.
- H(+) + thioredoxin disulfide + adenosine 3',5'-bisphosphate + HSO(3)(-) <-> thioredoxin + 3'-phosphoadenosine-5'-phosphosulfate in the intracellular. adenosine 3',5'-bisphosphate,sulfite:oxidized-thioredoxin oxidoreductase (3'-phosphoadenosine-5'-phosphosulfate -forming) (EC 1.8.4.8), encoded by ABED_1968.
- 8 H(+) + 3 reduced ferredoxin + HSO(3)(-) <-> 3 oxidized ferredoxin + 3 H2O + hydrogen sulfide in the intracellular. Hydrogen-sulfide:ferredoxin oxidoreductase (EC 1.8.7.1), encoded by ABED_0679.
- 3 H2O + hydrogen sulfide + an oxidized electron acceptor <-> 6 H(+) + AH2 + HSO(3)(-) in the intracellular. hydrogen-sulfide:acceptor oxidoreductase (EC 1.8.99.1), encoded by ABED_0679.
- H(+) + ATP + sulfate <-> diphosphate(3-) + adenosine 5'-phosphosulfate in the intracellular. ATP:sulfate adenylyltransferase (EC 2.7.7.4), encoded by ABED_1969 or ABED_1970.
- H(+) + sulfate + ADP <-> adenosine 5'-phosphosulfate + phosphate in the intracellular. ADP:sulfate adenylyltransferase (EC 2.7.7.5), encoded by ABED_1969 or ABED_1970.
- H2O + adenosine 5'-phosphosulfate <-> 2 H(+) + AMP + sulfate in the intracellular. Adenylylsulfate sulfohydrolase (EC 3.6.2.1), encoded by ABED_1969 or ABED_1970.

Genes: ABED_1969, ABED_1970, ABED_1966, ABED_2111, ABED_0909, ABED_1968, ABED_0679

Subsystem: Sulfur metabolism